myb71 (jotech/gapseq): guanosine deoxyribonucleotides de novo biosynthesis II
Organism: an organism or community that the file does not name
17 reactions and 3 genes.

- ATP + 2'-Deoxy-5-hydroxymethylcytidine-5'-diphosphate <=> ADP + 2'-Deoxy-5-hydroxymethylcytidine-5'-triphosphate in the cytosol. ATP:2'-deoxy-5-hydroxymethylcytidine-5'-diphosphate phosphotransferase (EC 2.7.4.6), encoded by MYb71_1_760.
- ATP + UDP <=> ADP + UTP in the cytosol. ATP:UDP phosphotransferase (EC 2.7.4.6), encoded by MYb71_1_760.
- ATP + GDP <=> ADP + GTP in the cytosol. ATP:GDP phosphotransferase (EC 2.7.4.6), encoded by MYb71_1_760.
- ATP + NDP <=> ADP + NTP in the cytosol. ATP:nucleoside-diphosphate phosphotransferase (EC 2.7.4.6), encoded by MYb71_1_760.
- ATP + CDP <=> ADP + CTP in the cytosol. ATP:CDP phosphotransferase (EC 2.7.4.6), encoded by MYb71_1_760.
- ATP + IDP <=> ADP + ITP in the cytosol. ATP:IDP phosphotransferase (EC 2.7.4.6), encoded by MYb71_1_760.
- ATP + dTDP <=> ADP + TTP in the cytosol. ATP:dTDP phosphotransferase (EC 2.7.4.6), encoded by MYb71_1_760.
- ATP + dIDP <=> ADP + dITP in the cytosol. ATP:dIDP phosphotransferase (EC 2.7.4.6), encoded by MYb71_1_760.
- ATP + dADP <=> ADP + dATP in the cytosol. ATP:dADP phosphotransferase (EC 2.7.4.6), encoded by MYb71_1_760.
- ATP + dGDP <=> ADP + dGTP in the cytosol. ATP:dGDP phosphotransferase (EC 2.7.4.6), encoded by MYb71_1_760.
- ATP + dCDP <=> ADP + dCTP in the cytosol. ATP:dCDP phosphotransferase (EC 2.7.4.6), encoded by MYb71_1_760.
- ATP + dUDP <=> ADP + dUTP in the cytosol. ATP:dUDP phosphotransferase (EC 2.7.4.6), encoded by MYb71_1_760.
- ADP + trdrd => H2O + dADP + trdox in the cytosol. 2'-Deoxyadenosine 5'-diphosphate:oxidized-thioredoxin 2'-oxidoreductase (EC 1.17.4.1), encoded by MYb71_2_1782 and MYb71_2_1783.
- H2O + trdox + 2'-Deoxyribonucleoside diphosphate <=> trdrd + Ribonucleoside diphosphate in the cytosol. 2'-Deoxyribonucleoside diphosphate:oxidized-thioredoxin 2'-oxidoreductase (EC 1.17.4.1), encoded by MYb71_2_1782 and MYb71_2_1783.
- GDP + trdrd => H2O + dGDP + trdox in the cytosol. 2'-Deoxyguanosine 5'-diphosphate:oxidized-thioredoxin 2'-oxidoreductase (EC 1.17.4.1), encoded by MYb71_2_1782 and MYb71_2_1783.
- UDP + trdrd => H2O + dUDP + trdox in the cytosol. 2'-Deoxyuridine 5'-diphosphate:oxidized-thioredoxin 2'-oxidoreductase (EC 1.17.4.1), encoded by MYb71_2_1782 and MYb71_2_1783.
- CDP + trdrd => H2O + dCDP + trdox in the cytosol. 2'-Deoxycytidine diphosphate:oxidized-thioredoxin 2'-oxidoreductase (EC 1.17.4.1), encoded by MYb71_2_1782 and MYb71_2_1783.